One subsystem of AGORA2 Campylobacter jejuni subsp jejuni LMG 9872, a genome-scale metabolic model of Campylobacter jejuni subsp jejuni LMG 9872, version 2.01: 12 reactions and 9 genes.

- apoprotein + CoA => acyl carrier protein + H+ + adenosine 3,5-bismonophosphate(4-) in the cytosol. acyl-carrier protein synthase (EC 2.7.8.7), encoded by CJE89_RS06570.
- ATP + pantetheine <=> ADP + H+ + Pantetheine 4-phosphate in the cytosol. ATP:Pantothenate 4-Phosphotransferase (EC 2.7.1.33), encoded by 889236.3.685_9.peg.
- ATP + H+ + Pantetheine 4-phosphate => Dephospho-CoA + Diphosphate in the cytosol. Phosphopantetheine Adenylyltransferase (Ec 2.7.7.3), encoded by 889236.3.1643_15.peg.
- ATP + Dephospho-CoA => ADP + CoA + H+ in the cytosol. Dephospho Coenzyme A Kinase (EC 2.7.1.24), encoded by 889236.3.264_12.peg.
- 2-Dehydropantoate <=> 3-methyl-2-oxobutanoate + formaldehyde in the cytosol. 2 dehydropantoate formaldehyde lyase 3 methyl 2 oxobutanoate forming, encoded by CJE89_RS00505.
- 3-methyl-2-oxobutanoate + H2O + 5,10-Methylenetetrahydrofolate => 2-Dehydropantoate + 5,6,7,8-Tetrahydrofolate in the cytosol. 3-methyl-2-oxobutanoate hydroxymethyltransferase (EC 2.1.2.11), encoded by CJE89_RS00505.
- 2-Dehydropantoate + H+ + NADPH <=> NADP+ + (R)-Pantoate in the cytosol. 2 dehydropantoate 2 reductase (EC 1.1.1.169), encoded by WP_002931987.1 or CJE89_RS08000.
- beta-alanine + ATP + (R)-Pantoate => AMP + H+ + (R)-Pantothenate + Diphosphate in the cytosol. pantothenate synthase (EC 6.3.2.1), no gene assigned.
- ATP + (R)-Pantothenate => D-4-Phosphopantothenate + ADP + H+ in the cytosol. Pantothenate Kinase (EC 2.7.1.33), encoded by 889236.3.685_9.peg.
- D-4-Phosphopantothenate + ATP + L-cysteine => N-((R)-4-Phosphopantothenoyl)-L-cysteine + AMP + H+ + Diphosphate in the cytosol. Phosphopantothenate-Cysteine Ligase (EC 6.3.2.-, 6.3.2.5), encoded by CJE89_RS04525.
- N-((R)-4-Phosphopantothenoyl)-L-cysteine + H+ => CO2 + Pantetheine 4-phosphate in the cytosol. Phosphopantothenoylcysteine Decarboxylase (EC 4.1.1.36), encoded by 889236.3.780.peg.
- D-4-Phosphopantothenate + CTP + L-cysteine => N-((R)-4-Phosphopantothenoyl)-L-cysteine + CMP + H+ + Diphosphate in the cytosol. (R)-4-Phosphopantothenate:L-Cysteine Ligase Ec:6.3.2.5, encoded by 889236.3.780.peg.

Subsystem: CoA synthesis